Pyruvate metabolism in Eubacterium sp. 3_1_31
Subsystem of 457402.0 (lanl/friendlyNets), a genome-scale metabolic model of Eubacterium sp. 3_1_31. It holds 7 reactions and 7 genes.
The model file names no subsystems; reactions are grouped by the subsystem or pathway that their identifiers have in BiGG, VMH, KEGG or MetaCyc, so a group may be only a fragment of its pathway.

1. (S)-Lactate:ferricytochrome-c 2-oxidoreductase (rxn00145_c0), EC 1.1.2.3
   2 Cytochrome c3+ + L-Lactate ⇌ 2 Cytochrome c2+ + Pyruvate + 2 H+  (cytosol)
   Genes: WP_117453312.1

2. (R)-Lactate:NAD+ oxidoreductase (rxn00500_c0), EC 1.1.1.28
   NAD + D-Lactate ⇌ NADH + Pyruvate + H+  (cytosol)
   Genes: WP_117456234.1

3. ATP:pyruvate,phosphate phosphotransferase (rxn00151_c0), EC 2.7.9.1
   ATP + Phosphate + Pyruvate → PPi + AMP + Phosphoenolpyruvate + 2 H+  (cytosol)
   Genes: WP_117453159.1

4. (S)-Malate:NADP+ oxidoreductase(oxaloacetate-decarboxylating) (rxn00161_c0), EC 1.1.1.40
   NADP + L-Malate → NADPH + CO2 + Pyruvate  (cytosol)
   Genes: WP_117451694.1

5. (R)-S-Lactoylglutathione hydrolase (rxn01274_c0), EC 3.1.2.6
   (R)-S-Lactoylglutathione + H2O → GSH + H+ + D-Lactate  (cytosol)
   Genes: WP_117453614.1

6. (R)-S-Lactoylglutathione methylglyoxal-lyase (isomerizing) (rxn01834_c0), EC 4.4.1.5
   (R)-S-Lactoylglutathione ⇌ GSH + 2-Oxopropanal  (cytosol)
   Genes: WP_117453819.1

7. Acetyl-CoA:formate C-acetyltransferase (rxn00157_c0), EC 2.3.1.54
   Acetyl-CoA + Formate → CoA + Pyruvate  (cytosol)
   Genes: WP_117454718.1